Path2Models BMID000000140583: D-Alanine metabolism
Organism: Burkholderia mallei (strain SAVP1)
3 reactions and 7 genes.
The model assigns no subsystems; reactions are grouped by the KEGG pathway of their KEGG reaction, so a group may be only a fragment of its pathway. Arrows are two-way because the pipeline did not curate directions.

- H(+) + D-alanyl-D-alanine + ADP + phosphate <=> 2 D-alanine zwitterion + ATP in the intracellular. D-alanine:D-alanine ligase (ADP-forming) (EC 6.3.2.4), encoded by BMASAVP1_A0470 or MetaCyc_GHFL_471_MONOMER.
- pyruvate + D-glutamate <=> D-alanine zwitterion + 2-oxoglutarate in the intracellular. D-Alanine:2-oxoglutarate aminotransferase (EC 2.6.1.21), encoded by BMASAVP1_A0223 or MetaCyc_GHFL_224_MONOMER.
- D-alanine zwitterion <=> L-alanine zwitterion in the intracellular. alanine racemase (EC 5.1.1.1), encoded by BMASAVP1_A2078 or MetaCyc_GHFL_1636_MONOMER or MetaCyc_GHFL_2078_MONOMER.

Genes: BMASAVP1_A0470, MetaCyc_GHFL_471_MONOMER, BMASAVP1_A0223, MetaCyc_GHFL_224_MONOMER, BMASAVP1_A2078, MetaCyc_GHFL_1636_MONOMER, MetaCyc_GHFL_2078_MONOMER